SRR9275455.asm1 (Gibbons-Lab/2021_microbiome_course_data): Transport of unknown mechanism
Organism: an organism or community that the file does not name
5 reactions.
The model file names no subsystems; reactions are grouped by the subsystem or pathway that their identifiers have in BiGG, VMH, KEGG or MetaCyc, so a group may be only a fragment of its pathway.

reaction | equation | compartment | EC | gene rule | PMID
Acetamide transport, extracellular | Acetamide [extracellular space] -> Acetamide [cytosol] | several | - | - | -
Release of biotin across the basolatral membrane | Biotin [cytosol] <-> Biotin [extracellular space] | several | - | - | -
DHPt | 4,5-dihydroxy-2,3-pentanedione [cytosol] -> 4,5-dihydroxy-2,3-pentanedione [extracellular space] | several | - | - | -
IBTOLt | Isobutanol [cytosol] -> Isobutanol [extracellular space] | several | - | - | -
Thiamine transprot (passive - red blood cell) | Thiamin [extracellular space] <-> Thiamin [cytosol] | several | - | - | -